Valine, leucine and isoleucine degradation in an organism or community that the file does not name
Subsystem of bin53.fa_assembly.RAST.mdl (vicru93/Community-scale-metabolic-modelling-in-AD), a genome-scale metabolic model of an organism or community that the file does not name. It holds 10 reactions and 4 genes.
The model file names no subsystems; reactions are grouped by the subsystem or pathway that their identifiers have in BiGG, VMH, KEGG or MetaCyc, so a group may be only a fragment of its pathway.

- 2-Oxoglutarate + L-Isoleucine <-> L-Glutamate + 3MOP in the cytosol. L-Isoleucine:2-oxoglutarate aminotransferase (EC 2.6.1.42), encoded by bin53.fa_assembly.RAST.CDS.1362 and bin53.fa_assembly.RAST.CDS.1362_mRNA. Rhea 24804; KEGG R02199; MetaNetX MNXR96228.
- 2-Oxoglutarate + L-Valine <-> L-Glutamate + 3-Methyl-2-oxobutanoate in the cytosol. L-Valine:2-oxoglutarate aminotransferase (EC 2.6.1.6, 2.6.1.42), encoded by bin53.fa_assembly.RAST.CDS.1362 and bin53.fa_assembly.RAST.CDS.1362_mRNA. Rhea 24816; KEGG R01214; MetaNetX MNXR96230.
- 2-Oxoglutarate + L-Leucine <-> L-Glutamate + 4MOP in the cytosol. L-Leucine:2-oxoglutarate aminotransferase (EC 2.6.1.42, 2.6.1.6, 2.6.1.67), encoded by bin53.fa_assembly.RAST.CDS.1362 and bin53.fa_assembly.RAST.CDS.1362_mRNA. Rhea 18324; KEGG R01090; MetaNetX MNXR96229.
- TPP + H+ + 4MOP -> CO2 + 3-Methyl-1-hydroxybutyl-TPP in the cytosol. rxn07432 (EC 1.2.4.4), encoded by bin53.fa_assembly.RAST.CDS.3200. KEGG R07601; MetaNetX MNXR101698, MNXR142261.
- Lipoamide + 3-Methyl-1-hydroxybutyl-TPP <-> TPP + S-(3-Methylbutanoyl)-dihydrolipoamide-E in the cytosol. rxn07433 (EC 1.2.4.4), encoded by bin53.fa_assembly.RAST.CDS.3200. KEGG R07602; MetaNetX MNXR142262, MNXR111209.
- Lipoamide + 2-Methyl-1-hydroxypropyl-TPP <-> TPP + S-(2-Methylpropionyl)-dihydrolipoamide in the cytosol. rxn07431 (EC 1.2.4.4), encoded by bin53.fa_assembly.RAST.CDS.3200. KEGG R07600; MetaNetX MNXR111208, MNXR142260.
- TPP + H+ + 3MOP -> CO2 + 2-Methyl-1-hydroxybutyl-TPP in the cytosol. rxn07434 (EC 1.2.4.4), encoded by bin53.fa_assembly.RAST.CDS.3200. KEGG R07603; MetaNetX MNXR101697, MNXR142263.
- Lipoamide + 2-Methyl-1-hydroxybutyl-TPP <-> TPP + S-(2-Methylbutanoyl)-dihydrolipoamide-E in the cytosol. rxn07435 (EC 1.2.4.4), encoded by bin53.fa_assembly.RAST.CDS.3200. KEGG R07604; MetaNetX MNXR142264, MNXR111210.
- TPP + H+ + 3-Methyl-2-oxobutanoate -> CO2 + 2-Methyl-1-hydroxypropyl-TPP in the cytosol. rxn07430 (EC 1.2.4.4), encoded by bin53.fa_assembly.RAST.CDS.3200. KEGG R07599; MetaNetX MNXR142259, MNXR101693.
- Acetyl-CoA + Propionyl-CoA <-> CoA + 2-Methylacetoacetyl-CoA in the cytosol. acetyl-CoA:propanoyl-CoA 2-C-acetyltransferase (EC 2.3.1.9, 2.3.1.16), encoded by bin53.fa_assembly.RAST.CDS.1739. Rhea 30722; KEGG R00927; MetaNetX MNXR95195.

Genes: bin53.fa_assembly.RAST.CDS.3200, bin53.fa_assembly.RAST.CDS.1362, bin53.fa_assembly.RAST.CDS.1362_mRNA, bin53.fa_assembly.RAST.CDS.1739